Lipid Metabolism in an organism or community that the file does not name
Subsystem of SRR9274929.asm1 (Gibbons-Lab/2021_microbiome_course_data), a genome-scale metabolic model of an organism or community that the file does not name. It holds 7 reactions and 3 genes.
The model file names no subsystems; reactions are grouped by the subsystem or pathway that their identifiers have in BiGG, VMH, KEGG or MetaCyc, so a group may be only a fragment of its pathway.

reaction | equation | compartment | EC | gene rule | PMID
GLCRt1: Transport by Glut-5 Transporter into Extracellular Space | D-Glucarate [extracellular space] <-> D-Glucarate [cytosol] | several | - | - | -
GLYCK_1: Glycerate kinase | ATP + (R)-Glycerate -> 3-Phospho-D-glycerate + ADP + H+ | cytosol | - | k141_2441_15 | -
GPDDA1_1: Glycerophosphodiester phosphodiesterase (Glycerophosphocholine) | Sn-Glycero-3-phosphocholine + H2O -> Choline + Glycerol 3-phosphate + H+ | extracellular space | - | k141_692_16 | -
GPDDA2_1: Glycerophosphodiester phosphodiesterase (Glycerophosphoethanolamine) | Glycerophosphoglycerol + H2O -> Glycerol 3-phosphate + Glycerol + H+ | extracellular space | - | k141_692_16 | -
GPDDA3_1: Glycerophosphodiester phosphodiesterase (Glycerophosphoserine) | Glycerophosphoserine + H2O -> Glycerol 3-phosphate + H+ + L-Serine | extracellular space | - | k141_692_16 | -
GPDDA4_1: Glycerophosphodiester phosphodiesterase (Glycerophosphoglycerol) | Glycerophosphoglycerol [extracellular space] + H2O [cytosol] -> Glycerol 3-phosphate [cytosol] + Glycerol [cytosol] + H+ [cytosol] | several | - | k141_692_16 | -
NADDPp_1: NAD diphosphatase, peroxisomal | H2O + Nicotinamide adenine dinucleotide <-> AMP + NMN + 2 H+ | cytosol | - | k141_2522_82 | -

Genes: k141_2441_15, k141_692_16, k141_2522_82